One subsystem of 2702.191 (emmamglass/Gardnerella_Pangenome), a genome-scale metabolic model of Gardnerella vaginalis: 20 reactions and 32 genes.
The model file names no subsystems; reactions are grouped by the subsystem or pathway that their identifiers have in BiGG, VMH, KEGG or MetaCyc, so a group may be only a fragment of its pathway.
Identifiers like gvh:HMPREF9231_1168 are KEGG genes, often of other species, which seem to stand in for this genome's matching genes.

- Glucose-1-phosphate ⇌ D-glucose-6-phosphate in the cytosol. Phosphoglucomutase (EC 5.4.2.2, 5.4.2.5), encoded by gvh:HMPREF9231_1168 or stur:STURON_00823.
- D-glucose-6-phosphate ⇌ beta-D-Glucose 6-phosphate in the cytosol. Glucose-6-Phosphate Isomerase (EC 5.1.3.15, 5.3.1.9), encoded by gvh:HMPREF9231_0314 or vei:Veis_4222.
- ATP + beta-D-Glucose ⇌ ADP + H+ + beta-D-Glucose 6-phosphate in the cytosol. Glucokinase (EC 2.7.1.1, 2.7.1.2), encoded by tto:Thethe_01622 or pmo:Pmob_0855 or cth:Cthe_0390 or gvg:HMPREF0421_20174 or gvg:HMPREF0421_20897 or art:Arth_0580.
- beta-D-Glucose 6-phosphate ⇌ D-fructose-6-phosphate in the cytosol. Glucose-6-Phosphate Isomerase (EC 5.3.1.9), encoded by gvh:HMPREF9231_0314 or vei:Veis_4222.
- Ethanol + NAD ⇌ NADH + H+ + Acetaldehyde in the cytosol. ALCOHOL-DEHYDROG-RXN (EC 1.1.1.1, 1.1.1.71), encoded by gvg:HMPREF0421_21285 or gvg:HMPREF0421_20841.
- 3-Phosphoglycerate + ATP ⇌ 1,3-Bisphospho-D-glycerate + ADP in the cytosol. 3-PGK (EC 2.7.2.3), encoded by gvg:HMPREF0421_20767 or dsd:GD606_04755.
- NAD + Phosphate + Glyceraldehyde3-phosphate ⇌ NADH + H+ + 1,3-Bisphospho-D-glycerate in the cytosol. 3-phosphoglyceraldehyde dehydrogenase (EC 1.2.1.12, 1.2.1.59), encoded by gvg:HMPREF0421_21168.
- 3-Phosphoglycerate ⇌ 2-Phospho-D-glycerate in the cytosol. 2-Phospho-D-glycerate 2,3-phosphomutase (EC 5.4.2.1, 5.4.2.11, 5.4.2.12), encoded by mib:UY43_C0001G0586 or gvg:HMPREF0421_20538 or ccz:CCALI_02366 or serw:FY030_15480 or bcho:BcFMB_06125 or bths:CNY62_11350.
- 2-Phospho-D-glycerate ⇌ H2O + Phosphoenolpyruvate in the cytosol. 14-3-2-protein (EC 4.2.1.11), encoded by gvg:HMPREF0421_20718.
- ADP + Phosphoenolpyruvate + H+ ⇌ ATP + Pyruvate in the cytosol. ATP:pyruvate 2-O-phosphotransferase (EC 2.7.1.40), encoded by gvg:HMPREF0421_20976.
- Pyruvate + TPP + H+ → CO2 + 2-Hydroxyethyl-ThPP in the cytosol. pyruvate dehydrogenase E1 component alpha subunit (EC 1.2.4.1, 2.2.1.6, 4.1.1.1), encoded by gvh:HMPREF9231_0674.
- L-Lactate + NAD ⇌ NADH + Pyruvate + H+ in the cytosol. (S)-Lactate:NAD+ oxidoreductase (EC 1.1.1.27), encoded by gvh:HMPREF9231_0845 or gvg:HMPREF0421_20527.
- 1,6-di-O-phosphonato-beta-D-fructofuranose ⇌ Glycerone-phosphate + Glyceraldehyde3-phosphate in the cytosol. 1,6-Diphosphofructose aldolase (EC 4.1.2.13), encoded by gvh:HMPREF9231_1338.
- Glyceraldehyde3-phosphate ⇌ Glycerone-phosphate in the cytosol. Triosephosphate Isomerase (EC 5.3.1.1), encoded by gvg:HMPREF0421_20768 or tgy:X802_05030.
- D-Glucose ⇌ beta-D-Glucose in the cytosol. Aldose 1-epimerase (EC 5.1.3.3), encoded by gvg:HMPREF0421_21170.
- beta-D-Glucose → beta-D-Glucose 6-phosphate in the cytosol. Polyphosphate:D-glucose 6-phosphotransferase (EC 2.7.1.63), encoded by gvg:HMPREF0421_20797.
- H2O + Glucose-1-phosphate → Phosphate + ALPHA-D-GLUCOSE in the cytosol. Alpha-D-Glucose-1-Phosphate Phosphohydrolase (EC 3.1.3.10), encoded by gvh:HMPREF9231_1023.
- ATP + ALPHA-D-GLUCOSE ⇌ 6-O-phosphonato-alpha-D-glucopyranose + ADP + H+ in the cytosol. ATP:alpha-D-glucose 6-phosphotransferase (EC 2.7.1.1, 2.7.1.2), encoded by tto:Thethe_01622 or pmo:Pmob_0855 or cth:Cthe_0390 or gvg:HMPREF0421_20174 or gvg:HMPREF0421_20897 or art:Arth_0580.
- 6-O-phosphonato-alpha-D-glucopyranose ⇌ 6-O-phosphonato-beta-D-fructofuranose in the cytosol. RXN-6182 (EC 5.3.1.9), encoded by gvh:HMPREF9231_0314 or vei:Veis_4222.
- ALPHA-D-GLUCOSE → 6-O-phosphonato-alpha-D-glucopyranose in the cytosol. Polyphosphate:D-glucose 6-phosphotransferase (EC 2.7.1.63), encoded by gvg:HMPREF0421_20797.

Genes: tto:Thethe_01622, pmo:Pmob_0855, cth:Cthe_0390, gvg:HMPREF0421_20174, gvg:HMPREF0421_20897, art:Arth_0580, gvh:HMPREF9231_1168, stur:STURON_00823, gvg:HMPREF0421_21285, gvg:HMPREF0421_20841, gvg:HMPREF0421_20767, dsd:GD606_04755, gvg:HMPREF0421_21168, mib:UY43_C0001G0586, gvg:HMPREF0421_20538, ccz:CCALI_02366, serw:FY030_15480, bcho:BcFMB_06125, bths:CNY62_11350, gvg:HMPREF0421_20797, gvh:HMPREF9231_0674, gvh:HMPREF9231_0314, vei:Veis_4222, gvh:HMPREF9231_1338, gvg:HMPREF0421_21170, gvh:HMPREF9231_0845, gvg:HMPREF0421_20527, gvg:HMPREF0421_20718, gvg:HMPREF0421_20768, tgy:X802_05030, gvg:HMPREF0421_20976, gvh:HMPREF9231_1023

Subsystem: Glycolysis / Gluconeogenesis